Lactobacillus murinus strain UBA3411 (Tjmoutinho/Lactobacillus): Reactions with no subsystem (part 2 of 2)
Organism: Ligilactobacillus murinus
310 reactions and 165 genes.

reaction | equation | compartment | EC | gene rule | PMID
14-methyl-trans-pentadec-2-enoyl-ACP:NAD+ oxidoreductase (A-specific) | NADH + H+ + 14-methyl-trans-pentadec-2-enoyl-ACP -> NAD + 14-methyl-pentadecanoyl-ACP | cytosol | 1.3.1.0 | 1622_._17_._peg_._1412 or 1622_._17_._peg_._1413 | -
Undecaprenyl-diphospho-N-acetylmuramoyl-(N-acetylglucosamine)- | ATP + NH3 + Undecaprenyl-diphospho-N-acetylmuramoyl-(N-acetylglucosamine)-L-alanyl-D-glutamyl-L-lysyl-D-alanyl-D-alanine -> ADP + Phosphate + H+ + Undecaprenyl-diphospho-N-acetylmuramoyl-(N-acetylglucosamine)-L-alanyl-D-glutaminyl-L-lysyl-D-alanyl-D-alanine | cytosol | 6.3.1.2 | 1622_._17_._peg_._1019 | -
10-methyl-trans-undec-2-enoyl-ACP:NAD+ oxidoreductase (A-specific) | NADH + H+ + 10-methyl-trans-undec-2-enoyl-ACP -> NAD + 10-methyl-undecanoyl-ACP | cytosol | 1.3.1.0 | 1622_._17_._peg_._1412 or 1622_._17_._peg_._1413 | -
10-methyl-undecanoyl-ACP:malonyl-[acyl-carrier-protein] C-acyltransferase (decarboxylating) | Malonyl-acyl-carrierprotein- + 10-methyl-undecanoyl-ACP -> CO2 + ACP + 12-methyl-3-oxo-tridecanoyl-ACP | cytosol | 2.3.1.0 | 1622_._17_._peg_._1406 and 1622_._17_._peg_._909 | -
Fatty acid biosynthesis (n-C18:0) | 8 H2O + 16 NADP + 7 CO2 + 7 ACP + Octadecanoyl-ACP -> 16 NADPH + 15 H+ + Acetoacetyl-ACP + 7 Malonyl-acyl-carrierprotein- | cytosol | - | - | -
7-methyl-octanoyl-ACP:malonyl-[acyl-carrier-protein] C-acyltransferase (decarboxylating) | Malonyl-acyl-carrierprotein- + 7-methyl-octanoyl-ACP -> CO2 + ACP + 9-methyl-3-oxo-decanoyl-ACP | cytosol | 2.3.1.0 | 1622_._17_._peg_._1406 and 1622_._17_._peg_._909 | -
3-methylbutanoyl-CoA:[acyl-carrier-protein] transferase | Isovaleryl-CoA + ACP -> CoA + H+ + isovaleryl-ACP | cytosol | 2.3.1.0 | - | -
3-methylbutanoyl-ACP:malonyl-[acyl-carrier-protein] C-acyltransferase (decarboxylating) | Malonyl-acyl-carrierprotein- + isovaleryl-ACP -> CO2 + ACP + 5-methyl-3-oxo-hexanoyl-ACP | cytosol | 2.3.1.0 | 1622_._17_._peg_._1406 and 1622_._17_._peg_._909 | -
2-methylbutanoyl-CoA:[acyl-carrier-protein] transferase | 2-Methylbutyryl-CoA + ACP -> CoA + H+ + 2-methylbutyryl-ACP | cytosol | 2.3.1.0 | - | -
4-methyl-3-oxo-hexanoyl-ACP:malonyl-[acyl-carrier-protein] C-acyltransferase (decarboxylating) | Malonyl-acyl-carrierprotein- + 2-methylbutyryl-ACP -> CO2 + ACP + 4-methyl-3-oxo-hexanoyl-ACP | cytosol | 2.3.1.0 | 1622_._17_._peg_._1406 and 1622_._17_._peg_._909 | -
4-methyl-3-oxo-hexanoyl-ACP:NADP+ oxidoreductase | NADPH + H+ + 4-methyl-3-oxo-hexanoyl-ACP -> NADP + 4-methyl-3-hydroxy-hexanoyl-ACP | cytosol | 1.1.1.0 | - | -
4-methyl-3-hydroxy-hexanoyl-ACP hydro-lyase | 4-methyl-3-hydroxy-hexanoyl-ACP -> H2O + 4-methyl-trans-hex-2-enoyl-ACP | cytosol | 4.2.1.0 | - | -
4-methyl-trans-hex-2-enoyl-ACP:NAD+ oxidoreductase (A-specific) | NADH + H+ + 4-methyl-trans-hex-2-enoyl-ACP -> NAD + 4-methyl-hexanoyl-ACP | cytosol | 1.3.1.0 | 1622_._17_._peg_._1412 or 1622_._17_._peg_._1413 | -
4-methyl-hexanoyl-ACP:malonyl-[acyl-carrier-protein] C-acyltransferase (decarboxylating) | Malonyl-acyl-carrierprotein- + 4-methyl-hexanoyl-ACP -> CO2 + ACP + 6-methyl-3-oxo-octanoyl-ACP | cytosol | 2.3.1.0 | 1622_._17_._peg_._1406 and 1622_._17_._peg_._909 | -
6-methyl-3-oxo-octanoyl-ACP:NADP+ oxidoreductase | NADPH + H+ + 6-methyl-3-oxo-octanoyl-ACP -> NADP + 6-methyl-3-hydroxy-octanoyl-ACP | cytosol | 1.1.1.0 | - | -
6-methyl-3-hydroxy-octanoyl-ACP hydro-lyase | 6-methyl-3-hydroxy-octanoyl-ACP -> H2O + 6-methyl-trans-oct-2-enoyl-ACP | cytosol | 4.2.1.0 | - | -
6-methyl-trans-oct-2-enoyl-ACP:NAD+ oxidoreductase (A-specific) | NADH + H+ + 6-methyl-trans-oct-2-enoyl-ACP -> NAD + 6-methyl-octanoyl-ACP | cytosol | 1.3.1.0 | 1622_._17_._peg_._1412 or 1622_._17_._peg_._1413 | -
6-methyl-octanoyl-ACP:malonyl-[acyl-carrier-protein] C-acyltransferase (decarboxylating) | Malonyl-acyl-carrierprotein- + 6-methyl-octanoyl-ACP -> CO2 + ACP + 8-methyl-3-oxo-decanoyl-ACP | cytosol | 2.3.1.0 | 1622_._17_._peg_._1406 and 1622_._17_._peg_._909 | -
8-methyl-3-oxo-decanoyl-ACP:NADP+ oxidoreductase | NADPH + H+ + 8-methyl-3-oxo-decanoyl-ACP -> NADP + 8-methyl-3-hydroxy-decanoyl-ACP | cytosol | 1.1.1.0 | - | -
8-methyl-3-hydroxy-decanoyl-ACP hydro-lyase | 8-methyl-3-hydroxy-decanoyl-ACP -> H2O + 8-methyl-trans-dec-2-enoyl-ACP | cytosol | 4.2.1.0 | - | -
8-methyl-trans-dec-2-enoyl-ACP:NAD+ oxidoreductase (A-specific) | NADH + H+ + 8-methyl-trans-dec-2-enoyl-ACP -> NAD + 8-methyl-decanoyl-ACP | cytosol | 1.3.1.0 | 1622_._17_._peg_._1412 or 1622_._17_._peg_._1413 | -
8-methyl-decanoyl-ACP:malonyl-[acyl-carrier-protein] C-acyltransferase (decarboxylating) | Malonyl-acyl-carrierprotein- + 8-methyl-decanoyl-ACP -> CO2 + ACP + 10-methyl-3-oxo-dodecanoyl-ACP | cytosol | 2.3.1.0 | 1622_._17_._peg_._1406 and 1622_._17_._peg_._909 | -
10-methyl-3-oxo-dodecanoyl-ACP:NADP+ oxidoreductase | NADPH + H+ + 10-methyl-3-oxo-dodecanoyl-ACP -> NADP + 10-methyl-3-hydroxy-dodecanoyl-ACP | cytosol | 1.1.1.0 | - | -
10-methyl-3-hydroxy-dodecanoyl-ACP hydro-lyase | 10-methyl-3-hydroxy-dodecanoyl-ACP -> H2O + 10-methyl-trans-dodec-2-enoyl-ACP | cytosol | 4.2.1.0 | - | -
10-methyl-trans-dodec-2-enoyl-ACP:NAD+ oxidoreductase (A-specific) | NADH + H+ + 10-methyl-trans-dodec-2-enoyl-ACP -> NAD + 10-methyl-dodecanoyl-ACP | cytosol | 1.3.1.0 | 1622_._17_._peg_._1412 or 1622_._17_._peg_._1413 | -
10-methyl-dodecanoyl-ACP:malonyl-[acyl-carrier-protein] C-acyltransferase (decarboxylating) | Malonyl-acyl-carrierprotein- + 10-methyl-dodecanoyl-ACP -> CO2 + ACP + 12-methyl-3-oxo-tetra-decanoyl-ACP | cytosol | 2.3.1.0 | 1622_._17_._peg_._1406 and 1622_._17_._peg_._909 | -
12-methyl-3-oxo-tetra-decanoyl-ACP:NADP+ oxidoreductase | NADPH + H+ + 12-methyl-3-oxo-tetra-decanoyl-ACP -> NADP + 12-methyl-3-hydroxy-tetra-decanoyl-ACP | cytosol | 1.1.1.0 | - | -
12-methyl-3-hydroxy-tetra-decanoyl-ACP hydro-lyase | 12-methyl-3-hydroxy-tetra-decanoyl-ACP -> H2O + 12-methyl-trans-tetra-dec-2-enoyl-ACP | cytosol | 4.2.1.0 | - | -
12-methyl-trans-tetra-dec-2-enoyl-ACP:NAD+ oxidoreductase (A-specific) | NADH + H+ + 12-methyl-trans-tetra-dec-2-enoyl-ACP -> NAD + 12-methyl-tetra-decanoyl-ACP | cytosol | 1.3.1.0 | 1622_._17_._peg_._1412 or 1622_._17_._peg_._1413 | -
12-methyl-tetra-decanoyl-ACP:malonyl-[acyl-carrier-protein] C-acyltransferase (decarboxylating) | Malonyl-acyl-carrierprotein- + 12-methyl-tetra-decanoyl-ACP -> CO2 + ACP + 14-methyl-3-oxo-hexa-decanoyl-ACP | cytosol | 2.3.1.0 | 1622_._17_._peg_._1406 and 1622_._17_._peg_._909 | -
14-methyl-3-oxo-hexa-decanoyl-ACP:NADP+ oxidoreductase | NADPH + H+ + 14-methyl-3-oxo-hexa-decanoyl-ACP -> NADP + 14-methyl-3-hydroxy-hexa-decanoyl-ACP | cytosol | 1.1.1.0 | - | -
14-methyl-3-hydroxy-hexa-decanoyl-ACP hydro-lyase | 14-methyl-3-hydroxy-hexa-decanoyl-ACP -> H2O + 14-methyl-trans-hexa-dec-2-enoyl-ACP | cytosol | 4.2.1.0 | - | -
14-methyl-trans-hexa-dec-2-enoyl-ACP:NAD+ oxidoreductase (A-specific) | NADH + H+ + 14-methyl-trans-hexa-dec-2-enoyl-ACP -> NAD + 14-methyl-hexa-decanoyl-ACP | cytosol | 1.3.1.0 | 1622_._17_._peg_._1412 or 1622_._17_._peg_._1413 | -
14-methyl-hexa-decanoyl-ACP:[acyl-carrier-protein] transferase | CoA + 2 H+ + 14-methyl-hexa-decanoyl-ACP -> fa12coa + ACP | cytosol | 2.3.1.0 | - | -
5-methyl-3-oxo-hexanoyl-ACP:NADP+ oxidoreductase | NADPH + H+ + 5-methyl-3-oxo-hexanoyl-ACP -> NADP + 5-methyl-3-hydroxy-hexanoyl-ACP | cytosol | 1.1.1.0 | - | -
5-methyl-3-hydroxy-hexanoyl-ACP hydro-lyase | 5-methyl-3-hydroxy-hexanoyl-ACP -> H2O + 5-methyl-trans-hex-2-enoyl-ACP | cytosol | 4.2.1.0 | - | -
5-methyl-trans-hex-2-enoyl-ACP:NAD+ oxidoreductase (A-specific) | NADH + H+ + 5-methyl-trans-hex-2-enoyl-ACP -> NAD + 5-methyl-hexanoyl-ACP | cytosol | 1.3.1.0 | 1622_._17_._peg_._1412 or 1622_._17_._peg_._1413 | -
5-methyl-hexanoyl-ACP:malonyl-[acyl-carrier-protein] C-acyltransferase (decarboxylating) | Malonyl-acyl-carrierprotein- + 5-methyl-hexanoyl-ACP -> CO2 + ACP + 7-methyl-3-oxo-octanoyl-ACP | cytosol | 2.3.1.0 | 1622_._17_._peg_._1406 and 1622_._17_._peg_._909 | -
7-methyl-3-oxo-octanoyl-ACP:NADP+ oxidoreductase | NADPH + H+ + 7-methyl-3-oxo-octanoyl-ACP -> NADP + 7-methyl-3-hydroxy-octanoyl-ACP | cytosol | 1.1.1.0 | - | -
7-methyl-3-hydroxy-octanoyl-ACP hydro-lyase | 7-methyl-3-hydroxy-octanoyl-ACP -> H2O + 7-methyl-trans-oct-2-enoyl-ACP | cytosol | 4.2.1.0 | - | -
7-methyl-trans-oct-2-enoyl-ACP:NAD+ oxidoreductase (A-specific) | NADH + H+ + 7-methyl-trans-oct-2-enoyl-ACP -> NAD + 7-methyl-octanoyl-ACP | cytosol | 1.3.1.0 | 1622_._17_._peg_._1412 or 1622_._17_._peg_._1413 | -
9-methyl-3-oxo-decanoyl-ACP:NADP+ oxidoreductase | NADPH + H+ + 9-methyl-3-oxo-decanoyl-ACP -> NADP + 9-methyl-3-hydroxy-decanoyl-ACP | cytosol | 1.1.1.0 | - | -
9-methyl-3-hydroxy-decanoyl-ACP hydro-lyase | 9-methyl-3-hydroxy-decanoyl-ACP -> H2O + 9-methyl-trans-dec-2-enoyl-ACP | cytosol | 4.2.1.0 | - | -
9-methyl-trans-dec-2-enoyl-ACP:NAD+ oxidoreductase (A-specific) | NADH + H+ + 9-methyl-trans-dec-2-enoyl-ACP -> NAD + 9-methyl-decanoyl-ACP | cytosol | 1.3.1.0 | 1622_._17_._peg_._1412 or 1622_._17_._peg_._1413 | -
9-methyl-decanoyl-ACP:malonyl-[acyl-carrier-protein] C-acyltransferase (decarboxylating) | Malonyl-acyl-carrierprotein- + 9-methyl-decanoyl-ACP -> CO2 + ACP + 11-methyl-3-oxo-dodecanoyl-ACP | cytosol | 2.3.1.0 | 1622_._17_._peg_._1406 and 1622_._17_._peg_._909 | -
11-methyl-3-oxo-dodecanoyl-ACP:NADP+ oxidoreductase | NADPH + H+ + 11-methyl-3-oxo-dodecanoyl-ACP -> NADP + 11-methyl-3-hydroxy-dodecanoyl-ACP | cytosol | 1.1.1.0 | - | -
11-methyl-3-hydroxy-dodecanoyl-ACP hydro-lyase | 11-methyl-3-hydroxy-dodecanoyl-ACP -> H2O + 11-methyl-trans-dodec-2-enoyl-ACP | cytosol | 4.2.1.0 | - | -
11-methyl-trans-dodec-2-enoyl-ACP:NAD+ oxidoreductase (A-specific) | NADH + H+ + 11-methyl-trans-dodec-2-enoyl-ACP -> NAD + 11-methyl-dodecanoyl-ACP | cytosol | 1.3.1.0 | 1622_._17_._peg_._1412 or 1622_._17_._peg_._1413 | -
11-methyl-dodecanoyl-ACP:malonyl-[acyl-carrier-protein] C-acyltransferase (decarboxylating) | Malonyl-acyl-carrierprotein- + 11-methyl-dodecanoyl-ACP -> CO2 + ACP + 13-methyl-3-oxo-tetra-decanoyl-ACP | cytosol | 2.3.1.0 | 1622_._17_._peg_._1406 and 1622_._17_._peg_._909 | -
13-methyl-3-oxo-tetra-decanoyl-ACP:NADP+ oxidoreductase | NADPH + H+ + 13-methyl-3-oxo-tetra-decanoyl-ACP -> NADP + 13-methyl-3-hydroxy-tetra-decanoyl-ACP | cytosol | 1.1.1.0 | - | -
13-methyl-3-hydroxy-tetra-decanoyl-ACP hydro-lyase | 13-methyl-3-hydroxy-tetra-decanoyl-ACP -> H2O + 13-methyl-trans-tetra-dec-2-enoyl-ACP | cytosol | 4.2.1.0 | - | -
13-methyl-trans-tetra-dec-2-enoyl-ACP:NAD+ oxidoreductase (A-specific) | NADH + H+ + 13-methyl-trans-tetra-dec-2-enoyl-ACP -> NAD + 13-methyl-tetra-decanoyl-ACP | cytosol | 1.3.1.0 | 1622_._17_._peg_._1412 or 1622_._17_._peg_._1413 | -
13-methyl-tetra-decanoyl-ACP:malonyl-[acyl-carrier-protein] C-acyltransferase (decarboxylating) | Malonyl-acyl-carrierprotein- + 13-methyl-tetra-decanoyl-ACP -> CO2 + ACP + 15-methyl-3-oxo-hexa-decanoyl-ACP | cytosol | 2.3.1.0 | 1622_._17_._peg_._1406 and 1622_._17_._peg_._909 | -
15-methyl-3-oxo-hexa-decanoyl-ACP:NADP+ oxidoreductase | NADPH + H+ + 15-methyl-3-oxo-hexa-decanoyl-ACP -> NADP + 15-methyl-3-hydroxy-hexa-decanoyl-ACP | cytosol | 1.1.1.0 | - | -
15-methyl-3-hydroxy-hexa-decanoyl-ACP hydro-lyase | 15-methyl-3-hydroxy-hexa-decanoyl-ACP -> H2O + 15-methyl-trans-hexa-dec-2-enoyl-ACP | cytosol | 4.2.1.0 | - | -
15-methyl-trans-hexa-dec-2-enoyl-ACP:NAD+ oxidoreductase (A-specific) | NADH + H+ + 15-methyl-trans-hexa-dec-2-enoyl-ACP -> NAD + 15-methyl-hexa-decanoyl-ACP | cytosol | 1.3.1.0 | 1622_._17_._peg_._1412 or 1622_._17_._peg_._1413 | -
15-methyl-hexa-decanoyl-ACP:[acyl-carrier-protein] transferase | CoA + 2 H+ + 15-methyl-hexa-decanoyl-ACP -> fa11coa + ACP | cytosol | 2.3.1.0 | - | -
4-methyl-pentanoyl-ACP:malonyl-[acyl-carrier-protein] C-acyltransferase (decarboxylating) | Malonyl-acyl-carrierprotein- + 4-methyl-pentanoyl-ACP -> CO2 + ACP + 6-methyl-3-oxo-heptanoyl-ACP | cytosol | 2.3.1.0 | 1622_._17_._peg_._1406 and 1622_._17_._peg_._909 | -
6-methyl-heptanoyl-ACP:malonyl-[acyl-carrier-protein] C-acyltransferase (decarboxylating) | Malonyl-acyl-carrierprotein- + 6-methyl-heptanoyl-ACP -> CO2 + ACP + 8-methyl-3-oxo-nonanoyl-ACP | cytosol | 2.3.1.0 | 1622_._17_._peg_._1406 and 1622_._17_._peg_._909 | -
12-methyl-tridecanoyl-ACP:malonyl-[acyl-carrier-protein] C-acyltransferase (decarboxylating) | Malonyl-acyl-carrierprotein- + 12-methyl-tridecanoyl-ACP -> CO2 + ACP + 14-methyl-3-oxo-pentadecanoyl-ACP | cytosol | 2.3.1.0 | 1622_._17_._peg_._1406 and 1622_._17_._peg_._909 | -
2-methylpropionyl-ACP:malonyl-[acyl-carrier-protein] C-acyltransferase (decarboxylating) | Malonyl-acyl-carrierprotein- + isobutyryl-ACP -> CO2 + ACP + 4-methyl-3-oxo-pentanoyl-ACP | cytosol | 2.3.1.0 | 1622_._17_._peg_._1406 and 1622_._17_._peg_._909 | -
3-Oxooctodecanoyl-ACP:malonyl-[acyl-carrier-protein] C-acyltransferase (decarboxylating) | hexadecanoyl-acp + Malonyl-acyl-carrierprotein- -> CO2 + ACP + 3-Oxooctodecanoyl-ACP | cytosol | 2.3.1.0 | 1622_._17_._peg_._1406 and 1622_._17_._peg_._909 | -
8-methyl-nonanoyl-ACP:malonyl-[acyl-carrier-protein] C-acyltransferase (decarboxylating) | Malonyl-acyl-carrierprotein- + 8-methyl-nonanoyl-ACP -> CO2 + ACP + 10-methyl-3-oxo-undecanoyl-ACP | cytosol | 2.3.1.0 | 1622_._17_._peg_._1406 and 1622_._17_._peg_._909 | -
6-methyl-trans-hept-2-enoyl-ACP:NAD+ oxidoreductase (A-specific) | NADH + H+ + 6-methyl-trans-hept-2-enoyl-ACP -> NAD + 6-methyl-heptanoyl-ACP | cytosol | 1.3.1.0 | 1622_._17_._peg_._1412 or 1622_._17_._peg_._1413 | -
guanylate kinase (GMP:dATP) | H+ + dATP + GMP <-> GDP + dADP | cytosol | - | 1622_._17_._peg_._1021 | -
rxn03282 | NAD + 5beta-Cholestane-3alpha,7alpha,26-triol <-> NADH + H+ + 3alpha,7alpha-Dihydroxy-5beta-cholestan-26-al | cytosol | 1.1.1.1 | 1622_._17_._peg_._109 or 1622_._17_._peg_._184 or 1622_._17_._peg_._800 | -
Isomaltose 6-alpha-D-glucanohydrolase | H2O + Brachiose -> 2 D-Glucose | cytosol | 3.2.1.10 | 1622_._17_._peg_._1543 | -
RNA transcription | -> RNA transcription | cytosol | - | 1622_._17_._peg_._1040 and 1622_._17_._peg_._1091 and 1622_._17_._peg_._1315 and 1622_._17_._peg_._1316 and 1622_._17_._peg_._1326 and 1622_._17_._peg_._1461 and 1622_._17_._peg_._1462 and 1622_._17_._peg_._501 and 1622_._17_._peg_._915 | -
Lysophospholipase L1 (2-acylglycerophosphotidate, n-C14:1) (periplasm) | H2O + 1-tetradec-7-enoyl-sn-glycerol 3-phosphate -> 2 H+ + Glycerol-3-phosphate + tetradecenoate | cytosol | 3.1.1.5 | 1622_._17_._peg_._366 | -
alpha-D-Hexose 1-phosphate 1,6-phosphomutase | alpha-D-Hexose 1-phosphate <-> alpha-D-Hexose 6-phosphate | cytosol | 5.4.2.2 | 1622_._17_._peg_._284 | -
isotetradecanoyl-lipoteichoic acid synthesis (n=24), unlinked, D-alanine substituted | 24 ATP + 24 D-Alanine + Isotetradecanoyllipoteichoic acid (n=24), linked, unsubstituted -> 24 PPi + 24 AMP + 48 H+ + Isotetradecanoyllipoteichoic acid (n=24), linked, D-alanine substituted | cytosol | - | 1622_._17_._peg_._1005 | -
aminopeptidase | H2O + Ala-Leu -> L-Alanine + L-Leucine | cytosol | 3.4.13.18 | 1622_._17_._peg_._1839 or 1622_._17_._peg_._1734 | -
Secondary_alcohol:NAD+ oxidoreductase | NAD + Secondary alcohol <-> NADH + H+ + Ketone | cytosol | 1.1.1.1 | 1622_._17_._peg_._109 or 1622_._17_._peg_._184 or 1622_._17_._peg_._800 | -
Protein biosynthesis | -> Protein biosynthesis | cytosol | - | (1622_._17_._peg_._1008 or 1622_._17_._peg_._1760) and (1622_._17_._peg_._813 or 1622_._17_._peg_._939) and 1622_._17_._peg_._1025 and 1622_._17_._peg_._1033 and 1622_._17_._peg_._1045 and 1622_._17_._peg_._1050 and 1622_._17_._peg_._1099 and 1622_._17_._peg_._1101 and 1622_._17_._peg_._1154 and 1622_._17_._peg_._1239 and 1622_._17_._peg_._1259 and 1622_._17_._peg_._1283 and 1622_._17_._peg_._1284 and 1622_._17_._peg_._1285 and 1622_._17_._peg_._1431 and 1622_._17_._peg_._1455 and 1622_._17_._peg_._153 and 1622_._17_._peg_._170 and 1622_._17_._peg_._171 and 1622_._17_._peg_._1754 and 1622_._17_._peg_._1755 and 1622_._17_._peg_._1791 and 1622_._17_._peg_._1849 and 1622_._17_._peg_._1850 and 1622_._17_._peg_._217 and 1622_._17_._peg_._224 and 1622_._17_._peg_._236 and 1622_._17_._peg_._311 and 1622_._17_._peg_._344 and 1622_._17_._peg_._40 and 1622_._17_._peg_._421 and 1622_._17_._peg_._423 and 1622_._17_._peg_._500 and 1622_._17_._peg_._502 and 1622_._17_._peg_._503 and 1622_._17_._peg_._540 and 1622_._17_._peg_._61 and 1622_._17_._peg_._66 and 1622_._17_._peg_._767 and 1622_._17_._peg_._795 and 1622_._17_._peg_._812 and 1622_._17_._peg_._920 and 1622_._17_._peg_._921 and 1622_._17_._peg_._931 and 1622_._17_._peg_._974 and 1622_._17_._peg_._975 and 1622_._17_._peg_._985 | -
isohexadecanoyl-Diacylglycerol kinase | ATP + 1,2-Diisohexadecanoyl-sn-glycerol <-> ADP + 1,2-diisohexadecanoyl-sn-glycerol 3-phosphate | cytosol | 2.7.1.107 | 1622_._17_._peg_._927 | -
isohexadecanoyl-phosphatidate cytidylyltransferase | CTP + 1,2-diisohexadecanoyl-sn-glycerol 3-phosphate <-> PPi + H+ + CDP-1,2-diisohexadecanoylglycerol | cytosol | 2.7.7.41 | 1622_._17_._peg_._428 | -
Lysophospholipase L2 (2-acylglycerophosphoglycerol, n-C14:1) | H2O + 2-Acyl-sn-glycero-3-phosphoglycerol tetradec-7-enoyl -> H+ + Glycerophosphoglycerol + tetradecenoate | cytosol | 3.1.1.5 | 1622_._17_._peg_._366 | -
palmitoyl-lipoteichoic acid synthesis (n=24), unlinked, D-alanine substituted | 24 ATP + 24 D-Alanine + Palmitoyllipoteichoic acid (n=24), linked, unsubstituted -> 24 PPi + 24 AMP + 48 H+ + Palmitoyllipoteichoic acid (n=24), linked, D-alanine substituted | cytosol | - | 1622_._17_._peg_._1005 | -
isohexadecanoyl-lipoteichoic acid synthesis (n=24), unlinked, D-alanine substituted | 24 ATP + 24 D-Alanine + Isohexadecanoyllipoteichoic acid (n=24), linked, unsubstituted -> 24 PPi + 24 AMP + 48 H+ + Isohexadecanoyllipoteichoic acid (n=24), linked, D-alanine substituted | cytosol | - | 1622_._17_._peg_._1005 | -
Maltodextrin glucosidase (dextrin) | 5 H2O + Dextrin -> 6 D-Glucose | cytosol | - | 1622_._17_._peg_._1543 | -
UDPglucosamine 4-epimerase | UDP-glucosamine <-> UDP-galactosamine | cytosol | 5.1.3.16 | 1622_._17_._peg_._1798 | -
O-Acylcarnitine acylhydrolase | H2O + O-Acylcarnitine <-> Carboxylic acid + H+ + Carnitine | cytosol | 3.1.1.28 | 1622_._17_._peg_._476 | -
Acyl-CoA hydrolase | H2O + Acyl-CoA <-> CoA + Carboxylic acid + 2 H+ | cytosol | 3.1.2.18, 3.1.2.19, 3.1.2.20 | 1622_._17_._peg_._1352 | -
rxn07056 | H2O + Amide <-> NH3 + Carboxylic acid | cytosol | 3.5.1.1, 3.5.1.12, 3.5.1.19 | 1622_._17_._peg_._663 | -
6-phospho-beta-glucosidase | H2O + Salicin-6P -> D-glucose-6-phosphate + Saligenin | cytosol | - | 1622_._17_._peg_._1115 or 1622_._17_._peg_._1580 or 1622_._17_._peg_._1595 or 1622_._17_._peg_._1628 or 1622_._17_._peg_._531 or 1622_._17_._peg_._93 | -
ATP:erythritol 4-phosphotransferase | ATP + Phycite <-> ADP + D-Erythritol 4-phosphate | cytosol | 2.7.1.27 | 1622_._17_._peg_._725 | -
rxn04132 | H2O + 5-Hydroxyisourate -> CO2 + H+ + (R)-Allantoin | cytosol | - | - | -
L-Lactate dehydrogenase (menaquinone) | L-Lactate + Menaquinone 8 -> Pyruvate + Menaquinol 8 | cytosol | 1.1.2.3 | 1622_._17_._peg_._1395 or 1622_._17_._peg_._73 | -
ATP:viomycin O-phosphotransferase | ATP + Viomycin <-> ADP + H+ + O-Phosphoviomycin | cytosol | 2.7.1.103 | 1622_._17_._peg_._927 | -
anteisopentadecanoyl-Diacylglycerol kinase | ATP + 1,2-Dianteisopentadecanoyl-sn-glycerol <-> ADP + 1,2-dianteisopentadecanoyl-sn-glycerol 3-phosphate | cytosol | 2.7.1.107 | 1622_._17_._peg_._927 | -
anteisopentadecanoyl-phosphatidate cytidylyltransferase | CTP + 1,2-dianteisopentadecanoyl-sn-glycerol 3-phosphate <-> PPi + H+ + CDP-1,2-dianteisopentadecanoylglycerol | cytosol | 2.7.7.41 | 1622_._17_._peg_._428 | -
anteisopentadecanoyl-lipoteichoic acid synthesis (n=24), unlinked, D-alanine substituted | 24 ATP + 24 D-Alanine + Anteisopentadecanoyllipoteichoic acid (n=24), linked, unsubstituted -> 24 PPi + 24 AMP + 47 H+ + Anteisopentadecanoyllipoteichoic acid (n=24), linked, D-alanine substituted | cytosol | - | 1622_._17_._peg_._1005 | -
Lysophospholipase L2 (2-acylglycerophosphoethanolamine, n-C14:1) | H2O + 2-Acyl-sn-glycero-3-phosphoethanolamine tetradec-7-enoyl -> H+ + Glycerophosphoethanolamine + tetradecenoate | cytosol | 3.1.1.5 | 1622_._17_._peg_._366 | -
ATP:protein-L-histidine N(pi)-phosphotransferase | ATP + Protein histidine <-> ADP + H+ + Protein N-pros-phosphohistidine | cytosol | 2.7.13.1 | 1622_._17_._peg_._1793 or 1622_._17_._peg_._1808 or 1622_._17_._peg_._59 | -
L-Serine hydro-lyase (adding homocysteine) | L-Serine + Selenohomocysteine <-> H2O + Selenocystathionine | cytosol | 4.2.1.22 | 1622_._17_._peg_._1707 | -
rxn06750 | CMP-N-acetylneuraminate + GM2 <-> CMP + H+ + GD2 | cytosol | 2.4.99.8 | 1622_._17_._peg_._1727 | -
4-methyl-trans-pent-2-enoyl-ACP:NAD+ oxidoreductase (A-specific) | NADH + H+ + 4-methyl-trans-pent-2-enoyl-ACP -> NAD + 4-methyl-pentanoyl-ACP | cytosol | 1.3.1.0 | 1622_._17_._peg_._1412 or 1622_._17_._peg_._1413 | -
12-methyl-trans-tridec-2-enoyl-ACP:NAD+ oxidoreductase (A-specific) | NADH + H+ + 12-methyl-trans-tridec-2-enoyl-ACP -> NAD + 12-methyl-tridecanoyl-ACP | cytosol | 1.3.1.0 | 1622_._17_._peg_._1412 or 1622_._17_._peg_._1413 | -
[Protein]-L-serine epimerase | Protein serine <-> [Protein]-D-serine | cytosol | 5.1.1.16 | 1622_._17_._peg_._671 | -
CMP-N-acetylneuraminate:alpha-N-acetylneuraminyl-2,3-beta-D-galactoside alpha-2,8-N-acetylneuraminyltransferase | CMP-N-acetylneuraminate + alpha-N-Acetylneuraminyl-2,3-beta-D-galactosyl-R <-> CMP + H+ + alpha-N-Acetylneuraminyl-2,8-alpha-N-acetylneuraminyl-2,3-beta-D- galactosyl-R | cytosol | 2.4.99.8 | 1622_._17_._peg_._1727 | -
Lysophospholipase L1 (2-acylglycerophosphoethanolamine, n-C18:0) (periplasm) | H2O + H+ + L-2-Lysophosphatidylethanolamine -> Glycerophosphoethanolamine + ocdca | cytosol | 3.1.1.5 | 1622_._17_._peg_._366 | -
Lysolecithin 2,3-acylmutase | 3-Lysolecithin <-> 2-Lysolecithin | cytosol | 5.4.1.1 | 1622_._17_._peg_._1065 or 1622_._17_._peg_._1300 | -
Dihydrolipoamide:NAD+ oxidoreductase | NAD + Dihydrolipoamide <-> NADH + H+ + Lipoamide | cytosol | 1.8.1.4 | 1622_._17_._peg_._30 or 1622_._17_._peg_._499 | -
Lysophospholipase L2 (2-acylglycerophosphotidate, n-C14:1) | H2O + 2-tetradec-7-enoyl-sn-glycerol 3-phosphate -> 2 H+ + Glycerol-3-phosphate + tetradecenoate | cytosol | 3.1.1.5 | 1622_._17_._peg_._366 | -
diacylglycerol kinase (n-C12:0) | ATP + 1,2-Diacyl-sn-glycerol didodecanoyl <-> ADP + 1,2-didodecanoyl-sn-glycerol 3-phosphate | cytosol | 2.7.1.107 | 1622_._17_._peg_._927 | -
CDP-diacylglycerol synthetase (n-C12:0) | CTP + 1,2-didodecanoyl-sn-glycerol 3-phosphate <-> PPi + H+ + CDP-1,2-didodecanoylglycerol | cytosol | 2.7.7.41 | 1622_._17_._peg_._428 | -
6-phospho-beta-D-glucosyl-(1->4)-D-glucose 6-phosphoglucohydrolase | H2O + cellobiose 6-phoshate -> D-Glucose + D-glucose-6-phosphate | cytosol | 3.2.1.86 | (1622_._17_._peg_._1115 or 1622_._17_._peg_._1580 or 1622_._17_._peg_._1595 or 1622_._17_._peg_._1628 or 1622_._17_._peg_._531 or 1622_._17_._peg_._93) or (1622_._17_._peg_._1115 or 1622_._17_._peg_._1580 or 1622_._17_._peg_._1595 or 1622_._17_._peg_._1628 or 1622_._17_._peg_._531 or 1622_._17_._peg_._93) | -
8-methyl-trans-non-2-enoyl-ACP:NAD+ oxidoreductase (A-specific) | NADH + H+ + 8-methyl-trans-non-2-enoyl-ACP -> NAD + 8-methyl-nonanoyl-ACP | cytosol | 1.3.1.0 | 1622_._17_._peg_._1412 or 1622_._17_._peg_._1413 | -
Undecaprenyl-diphospho-N-acetylmuramoyl-(N-acetylglucosamine)- | ATP + NH3 + Undecaprenyl-diphospho-N-acetylmuramoyl--N-acetylglucosamine-L-ala-D-glu-meso-2-6-diaminopimeloyl-D-ala-D-ala -> ADP + Phosphate + H+ + Undecaprenyl-diphospho-N-acetylmuramoyl-(N-acetylglucosamine)-L-alanyl-D-glutaminyl-meso-2,6-diaminopimeloyl-D-alanyl-D-alanine | cytosol | 6.3.1.2 | 1622_._17_._peg_._1019 | -
adenylate kinase (Inorganic triphosphate) | AMP + Triphosphate <-> ADP + PPi | cytosol | - | 1622_._17_._peg_._505 | -
rxn04133 | H2O + 5-Hydroxyisourate -> CO2 + H+ + Allantoin | cytosol | - | - | -
hydrogen peroxide reductase (thioredoxin) | H2O2 + trdrd -> 2 H2O + trdox | cytosol | 1.11.1.- | Thioredoxin or Thioredoxin or Thioredoxin | -
trans-Octodec-2-enoyl-ACP:NAD+ oxidoreductase (A-specific) | NADH + H+ + trans-Octodec-2-enoyl-ACP -> NAD + Octodecanoyl-ACP | cytosol | 1.3.1.0 | 1622_._17_._peg_._1412 or 1622_._17_._peg_._1413 | -
isotetradecanoyl-Diacylglycerol kinase | ATP + 1,2-Diisotetradecanoyl-sn-glycerol <-> ADP + 1,2-diisotetradecanoyl-sn-glycerol 3-phosphate | cytosol | 2.7.1.107 | 1622_._17_._peg_._927 | -
isotetradecanoyl-phosphatidate cytidylyltransferase | CTP + 1,2-diisotetradecanoyl-sn-glycerol 3-phosphate <-> PPi + H+ + CDP-1,2-diisotetradecanoylglycerol | cytosol | 2.7.7.41 | 1622_._17_._peg_._428 | -
diacylglycerol kinase (n-C14:0) | ATP + 1,2-Diacyl-sn-glycerol ditetradecanoyl <-> ADP + 1,2-ditetradecanoyl-sn-glycerol 3-phosphate | cytosol | 2.7.1.107 | 1622_._17_._peg_._927 | -
CDP-diacylglycerol synthetase (n-C14:0) | CTP + 1,2-ditetradecanoyl-sn-glycerol 3-phosphate <-> PPi + H+ + CDP-1,2-ditetradecanoylglycerol | cytosol | 2.7.7.41 | 1622_._17_._peg_._428 | -
2-dehydropantoate formaldehyde-lyase (3-methyl-2-oxobutanoate-forming) | 2-Dehydropantoate <-> Formaldehyde + 3-Methyl-2-oxobutanoate | cytosol | 2.1.2.11, 4.1.2.12 | 1622_._17_._peg_._838 | -
formaldehyde:NAD+ oxidoreductase (mycothiol-formylating) | NAD + Formaldehyde + Mycothiol <-> NADH + H+ + S-Formylmycothiol | cytosol | 1.2.1.-, 1.2.1.66 | 1622_._17_._peg_._1180 or 1622_._17_._peg_._764 | -
diacylglycerol kinase (n-C16:1) | ATP + 1,2-Diacyl-sn-glycerol dihexadec-9-enoyl <-> ADP + 1,2-dihexadec-9-enoyl-sn-glycerol 3-phosphate | cytosol | 2.7.1.107 | 1622_._17_._peg_._927 | -
CDP-diacylglycerol synthetase (n-C16:1) | CTP + 1,2-dihexadec-9-enoyl-sn-glycerol 3-phosphate <-> PPi + H+ + CDP-1,2-dihexadec-9-enoylglycerol | cytosol | 2.7.7.41 | 1622_._17_._peg_._428 | -
anteisoheptadecanoyl-UDP-glucosyltransferase (monoglucosyl) | UDP-glucose + 1,2-Dianteisoheptadecanoyl-sn-glycerol -> UDP + Monoglucosyl-1,2 dianteisoheptadecanoylglycerol | cytosol | - | - | -
anteisoheptadecanoyl-UDP-glucosyltransferase (diglucosyl) | UDP-glucose + Monoglucosyl-1,2 dianteisoheptadecanoylglycerol -> UDP + Diglucosyl-1,2 dianteisoheptadecanoylglycerol | cytosol | - | - | -
anteisoheptadecanoyl-lipoteichoic acid synthesis (n=24), linked, unsubstituted | 24 CDPglycerol + Diglucosyl-1,2 dianteisoheptadecanoylglycerol -> 24 CMP + 24 H+ + Anteisoheptadecanoyllipoteichoic acid (n=24), linked, unsubstituted | cytosol | 2.7.8.12 | - | -
anteisoheptadecanoyl-lipoteichoic acid synthesis (n=24), unlinked, D-alanine substituted | 24 ATP + 24 D-Alanine + Anteisoheptadecanoyllipoteichoic acid (n=24), linked, unsubstituted -> 24 PPi + 24 AMP + 48 H+ + Anteisoheptadecanoyllipoteichoic acid (n=24), linked, D-alanine substituted | cytosol | - | 1622_._17_._peg_._1005 | -
anteisoheptadecanoyl-lipoteichoic acid synthesis (n=24), linked, N-acetylglucosamine substituted | 24 UDP-N-acetylglucosamine + Anteisoheptadecanoyllipoteichoic acid (n=24), linked, unsubstituted -> 24 UDP + Anteisoheptadecanoyllipoteichoic acid (n=24), linked, N-acetyl-D-glucosamine | cytosol | 2.7.8.- | - | -
anteisoheptadecanoyl-lipoteichoic acid synthesis (n=24), linked, glucose substituted | 24 UDP-glucose + Anteisoheptadecanoyllipoteichoic acid (n=24), linked, unsubstituted -> 24 UDP + Anteisoheptadecanoyllipoteichoic acid (n=24), linked, glucose substituted | cytosol | 2.4.1.52 | - | -
S-adenosylmethione:2-demthylmenaquinone methyltransferase (menaquinone 7) | S-Adenosyl-homocysteine + H+ + Menaquinone 7 -> S-Adenosyl-L-methionine + 2dmmq7 | cytosol | - | - | -
1,4-dihydroxy-2-naphthoate octaprenyltransferase | NADH + CO2 + PPi + H+ + 2dmmq7 -> NAD + 1-4-Dihydroxy-2-naphthoate + all-trans-Heptaprenyl diphosphate | cytosol | - | - | -
rxn12008 | Isopentenyldiphosphate + all-trans-Heptaprenyl diphosphate -> PPi + H+ + Farnesylfarnesylgeraniol | cytosol | 2.5.1.- | - | -
CDP-glycerol:poly(glycerophosphate) glycerophosphotransferase | 45 CDPglycerol + N-Acetyl-beta-D-mannosaminyl-1,4-N-acetyl-D- glucosaminyldiphosphoundecaprenol -> 45 CMP + 45 H+ + Prenol-45n teichoic acid | cytosol | 2.7.8.12 | - | -
D-alanine-poly(phosphoribitol) ligase | 45 ATP + 45 D-Alanine + Prenol-45n teichoic acid -> 45 PPi + 45 AMP + 90 H+ + Prenol-45n teichoic acid-alanine substituted | cytosol | 6.1.1.13 | 1622_._17_._peg_._1002 and 1622_._17_._peg_._1003 and 1622_._17_._peg_._1005 | -
Poly(glycerol-phosphate) alpha-glucosyltransferase | 45 UDP-glucose + Prenol-45n teichoic acid -> 45 UDP + Prenol-45n teichoic acid-glucose substituted | cytosol | 2.4.1.52 | - | -
isoheptadecanoyl-UDP-glucosyltransferase (monoglucosyl) | UDP-glucose + 1,2-Diisoheptadecanoyl-sn-glycerol -> UDP + Monoglucosyl-1,2 diisoheptadecanoylglycerol | cytosol | - | - | -
isoheptadecanoyl-UDP-glucosyltransferase (diglucosyl) | UDP-glucose + Monoglucosyl-1,2 diisoheptadecanoylglycerol -> UDP + Diglucosyl-1,2 diisoheptadecanoylglycerol | cytosol | - | - | -
isoheptadecanoyl-lipoteichoic acid synthesis (n=24), linked, unsubstituted | 24 CDPglycerol + Diglucosyl-1,2 diisoheptadecanoylglycerol -> 24 CMP + 24 H+ + Isoheptadecanoyllipoteichoic acid (n=24), linked, unsubstituted | cytosol | 2.7.8.12 | - | -
isoheptadecanoyl-lipoteichoic acid synthesis (n=24), unlinked, D-alanine substituted | 24 ATP + 24 D-Alanine + Isoheptadecanoyllipoteichoic acid (n=24), linked, unsubstituted -> 24 PPi + 24 AMP + 48 H+ + Isoheptadecanoyllipoteichoic acid (n=24), linked, D-alanine substituted | cytosol | - | 1622_._17_._peg_._1005 | -
isoheptadecanoyl-lipoteichoic acid synthesis (n=24), linked, N-acetylglucosamine substituted | 24 UDP-N-acetylglucosamine + Isoheptadecanoyllipoteichoic acid (n=24), linked, unsubstituted -> 24 UDP + Isoheptadecanoyllipoteichoic acid (n=24), linked, N-acetyl-D-glucosamine | cytosol | 2.7.8.- | - | -
isoheptadecanoyl-lipoteichoic acid synthesis (n=24), linked, glucose substituted | 24 UDP-glucose + Isoheptadecanoyllipoteichoic acid (n=24), linked, unsubstituted -> 24 UDP + Isoheptadecanoyllipoteichoic acid (n=24), linked, glucose substituted | cytosol | 2.4.1.52 | - | -
TECA4S | H2O + 30 UDP-glucose + 30 UDP-N-acetyl-D-galactosamine -> 30 UDP + 30 H+ + 30 UMP + tcam | cytosol | - | - | -
Adenosine 3',5'-bisphosphate 3'-phosphohydrolase | H2O + Adenosine 3-5-bisphosphate -> Phosphate + AMP | cytosol | 3.1.3.7 | - | -
stearoyl-UDP-glucosyltransferase (monoglucosyl) | UDP-glucose + 1,2-Diacyl-sn-glycerol dioctadecanoyl -> UDP + Monoglucosyl-1,2 distearoylglycerol | cytosol | - | - | -
stearoyl-UDP-glucosyltransferase (diglucosyl) | UDP-glucose + Monoglucosyl-1,2 distearoylglycerol -> UDP + Diglucosyl-1,2 distearoylglycerol | cytosol | - | - | -
stearoyl-lipoteichoic acid synthesis (n=24), linked, unsubstituted | 24 CDPglycerol + Diglucosyl-1,2 distearoylglycerol -> 24 CMP + 24 H+ + Stearoyllipoteichoic acid (n=24), linked, unsubstituted | cytosol | 2.7.8.12 | - | -
stearoyl-lipoteichoic acid synthesis (n=24), unlinked, D-alanine substituted | 24 ATP + 24 D-Alanine + Stearoyllipoteichoic acid (n=24), linked, unsubstituted -> 24 PPi + 24 AMP + 48 H+ + Stearoyllipoteichoic acid (n=24), linked, D-alanine substituted | cytosol | - | 1622_._17_._peg_._1005 | -
stearoyl-lipoteichoic acid synthesis (n=24), linked, N-acetylglucosamine substituted | 24 UDP-N-acetylglucosamine + Stearoyllipoteichoic acid (n=24), linked, unsubstituted -> 24 UDP + Stearoyllipoteichoic acid (n=24), linked, N-acetyl-D-glucosamine | cytosol | 2.7.8.- | - | -
stearoyl-lipoteichoic acid synthesis (n=24), linked, glucose substituted | 24 UDP-glucose + Stearoyllipoteichoic acid (n=24), linked, unsubstituted -> 24 UDP + Stearoyllipoteichoic acid (n=24), linked, glucose substituted | cytosol | 2.4.1.52 | - | -
2-octaprenyl-6-methoxyphenol hydroxylase | O2 + 2-Octaprenyl-6-methoxyphenol -> H2O + 2-Octaprenyl-6-methoxy-1,4-benzoquinone | cytosol | - | - | -
2-octaprenylphenol hydroxylase | O2 + 2 2-Octaprenylphenol -> 2 2-Octaprenyl-6-hydroxyphenol | cytosol | - | - | -
biotin-carboxyl-carrier-protein:carbon-dioxide ligase (ADP-forming) | ATP + H2CO3 + Holo-[carboxylase] <-> ADP + Phosphate + H+ + Carboxybiotin-carboxyl-carrier protein | cytosol | 6.3.4.14 | 1622_._17_._peg_._1407 and 1622_._17_._peg_._1409 and 1622_._17_._peg_._16 | -
Acetyl-CoA:carbon-dioxide ligase (ADP-forming) | Acetyl-CoA + Carboxybiotin-carboxyl-carrier protein -> Malonyl-CoA + Holo-[carboxylase] | cytosol | 6.4.1.2 | 1622_._17_._peg_._1410 and 1622_._17_._peg_._1411 | -
glycogen synthase (ADPGlc) | ADPglucose + glycogen(n-1) <-> ADP + Glycogen | cytosol | 2.4.1.21 | 1622_._17_._peg_._1070 | -
1,4-alpha-glucan-branching enzyme | Phosphate + Glycogen <-> Glucose-1-phosphate + glycogen(n-1) | cytosol | - | 1622_._17_._peg_._1071 | -